Citrate cycle (TCA cycle) in Ligilactobacillus agilis
Subsystem of Lactobacillus agilis strain La3 (Tjmoutinho/Lactobacillus), a genome-scale metabolic model of Ligilactobacillus agilis. It holds 3 reactions and 1 gene.
The model file names no subsystems; reactions are grouped by the subsystem or pathway that their identifiers have in BiGG, VMH, KEGG or MetaCyc, so a group may be only a fragment of its pathway.

1. isocitrate hydro-lyase (cis-aconitate-forming) (rxn01388_c), EC 4.2.1.3
   Isocitrate <=> H2O + cis-Aconitate  (cytosol)
   Genes: 1601_._9_._peg_._1654

2. citrate hydro-lyase (cis-aconitate-forming) (rxn00974_c), EC 4.2.1.3, 4.2.1.4
   Citrate <=> H2O + cis-Aconitate  (cytosol)
   Genes: 1601_._9_._peg_._1654

3. (S)-malate hydro-lyase (fumarate-forming) (rxn00799_c), EC 4.2.1.2
   H2O + Fumarate => L-Malate  (cytosol)